Methionine and cysteine metabolism in Escherichia coli KTE145
Subsystem of AGORA2 Escherichia coli KTE145, a genome-scale metabolic model of Escherichia coli KTE145, version 2.01. It holds 30 reactions and 42 genes.

reaction | equation | compartment | EC | gene rule | PMID
homoserine O-succinyltransferase | L-homoserine + Succinyl-CoA -> CoA + O-Succinyl-L-homoserine | cytosol | 2.3.1.46 | 1169390.3.4307.peg | -
O-succinylhomoserine lyase reversible | L-cysteine + O-Succinyl-L-homoserine <-> L-cystathionine + H+ + Succinate | cytosol | 4.2.99.9 | WP_000197201.1 or WK5_RS02565 | -
cystathionine b-lyase | L-cystathionine + H2O -> L-homocysteine + Ammonium + Pyruvate | cytosol | 4.4.1.8 | 1169390.3.3235_18.peg | -
Adenosylhomocysteinase | S-Adenosyl-L-homocysteine + H2O <-> Adenosine + L-homocysteine | cytosol | 3.3.1.1 | WP_000997102.1 or WK5_RS03105 | -
Cystathionine Beta-Synthase | L-homocysteine + L-serine -> L-cystathionine + H2O | cytosol | 4.2.1.22 | 1169390.3.2591_5.peg or 1169390.3.2597_7.peg | -
Methionine Synthase | 5-Methyltetrahydrofolate + L-homocysteine -> H+ + L-methionine + 5,6,7,8-Tetrahydrofolate | cytosol | 2.1.1.13 | 1169390.3.4313.peg | -
Methionine Adenosyltransferase | ATP + H2O + L-methionine -> S-Adenosyl-L-methionine + phosphate + Diphosphate | cytosol | 2.5.1.6 | WK5_RS07815 | -
Methyltransferase | 5 Methyltetrahydropteroyltri L glutamate + S-Adenosyl-L-homocysteine + H+ <-> S-Adenosyl-L-methionine + Tetrahydropteroyltri L glutamate | cytosol | 2.1.1.- | WK5_RS03170 | -
S-adenosyl-L-methionine:(S)-coclaurine-N-methyltransferase | S-Adenosyl-L-methionine + (S)-Coclaurine <-> S-Adenosyl-L-homocysteine + H+ + (S)-N-Methylcoclaurine | cytosol | - | WK5_RS15040 or WP_001286543.1 | -
S-adenosylhomocysteine nucleosidase reversible | S-Adenosyl-L-homocysteine + H2O <-> Adenine + S-Ribosyl-L-homocysteine | cytosol | 3.2.2.9 | WK5_RS21440 and WK5_RS21440 | -
S-ribosylhomocysteine cleavage enzyme | S-Ribosyl-L-homocysteine -> 4,5-dihydroxy-2,3-pentanedione + L-homocysteine | cytosol | 4.4.1.21 | WP_001130208.1 or WK5_RS09110 | -
5 methyltetrahydropteroyltriglutamate homocysteine S methyltransferase | 5 Methyltetrahydropteroyltri L glutamate + L-homocysteine -> L-methionine + Tetrahydropteroyltri L glutamate | cytosol | 2.1.1.14 | 1169390.3.4106_18.peg | -
methionine g lyase | H2O + L-methionine -> 2-Oxobutanoate + Methanethiol + Ammonium | cytosol | 4.4.1.11 | WK5_RS13280 | -
O-succinylhomoserine lyase (elimination), reversible | H2O + O-Succinyl-L-homoserine <-> 2-Oxobutanoate + H+ + Ammonium + Succinate | cytosol | 4.2.99.9 | WP_000197201.1 or WK5_RS02565 | -
L-methionine methanethiol-lyase | L-methionine <-> 2-Aminobut-2-enoate + Methanethiol | cytosol | - | WK5_RS13280 | -
L-methionine-S-oxide reductase, reversible | L-Methionine Sulfoxide + Reduced thioredoxin <-> H2O + L-methionine + Oxidized thioredoxin | cytosol | 1.8.4.13, 1.8.4.14 | WK5_RS00980 | -
cysteine synthase (Thiosulfate) | O-Acetyl-L-serine + Reduced thioredoxin + thiosulfate(2-) <-> Acetate + L-cysteine + H+ + Sulfite + Oxidized thioredoxin | cytosol | 2.5.1.47 | WK5_RS10375 | -
Cysteine Desulfhydrase | L-cysteine + H2O -> Hydrogen sulfide + Ammonium + Pyruvate | cytosol | 4.4.1.1 | WP_001314161.1 or WK5_RS07330 | -
cysteine synthase | O-Acetyl-L-serine + Hydrogen sulfide -> Acetate + L-cysteine + H+ | cytosol | 2.5.1.47 | 1169390.3.2591_5.peg or 1169390.3.2597_7.peg | -
Cysteine Transaminase | 2-Oxoglutarate + L-cysteine <-> L-glutamate + 3-mercaptopyruvate | cytosol | 2.6.1.1, 2.6.1.3 | WP_000612049.1 | -
2-keto-4-methylthiobutyrate transamination | 2-keto-4-methylthiobutyrate + L-glutamate -> 2-Oxoglutarate + L-methionine | cytosol | 2.6.1.5, 2.6.1.57 | WK5_RS19340 | -
3-Mercaptopyruvate:Cyanide Sulfurtransferase | 3-mercaptopyruvate + Sulfite -> Pyruvate + thiosulfate(2-) | cytosol | 2.8.1.2 | WK5_RS18565 or WP_000951218.1 | -
3-sulfolactate bisulfite-lyase | 3-Sulfolactate <-> H+ + Pyruvate + Sulfite | cytosol | - | WK5_RS14545 or WP_001237802.1 | -
3-Mercaptolactate:NAD+ Oxidoreductase | 3-Mercaptolactate + NAD+ <-> H+ + 3-mercaptopyruvate + NADH | cytosol | 1.1.1.27 | WK5_RS12475 or WK5_RS04260 | -
3-Mercaptopyruvate Sulfurtransferase | hydrogen cyanide + 3-mercaptopyruvate -> H+ + Pyruvate + thiocyanate | cytosol | 2.8.1.2 | WP_000951218.1 or WK5_RS18565 | -
O-Acetyl-L-homoserine succinate-lyase (adding cysteine) | O-Acetyl-L-homoserine + L-cysteine -> Acetate + L-cystathionine + H+ | cytosol | 2.5.1.48 | 1169390.3.4235.peg | -
S-adenosyl-L-methionine:S-adenosyl-L-methionine 3-amino-3-carboxypropyltransferase | 3 S-Adenosyl-L-methionine <-> 3 5-Methylthioadenosine + 4 H+ + Nicotianamine | cytosol | - | WK5_RS10375 | -
RE3009C | Phosphoadenosine phosphosulfate + Reduced thioredoxin -> 2 H+ + adenosine 3,5-bismonophosphate(4-) + Sulfite + Oxidized thioredoxin | cytosol | - | (WK5_RS08760 and unknown gene) or (WP_000526507.1 or WP_000534662.1 or WP_000213028.1) | -
Serine acetyltransferase (EC 2.3.1.30) | Acetyl-CoA + L-serine -> O-Acetyl-L-serine + CoA | cytosol | 2.3.1.30 | 1169390.3.3887_1.peg or 1169390.3.430_4.peg | -
L-Serine Ammonia-Lyase Ec:4.3.1.17 | L-serine -> Ammonium + Pyruvate | cytosol | 4.3.1.17 | WP_000624295.1 or WP_000622122.1 or ((WK5_RS13780 or WK5_RS06775 or WK5_RS08565) and (WK5_RS13780 or WK5_RS08565 or WK5_RS06775)) | -